One subsystem of AGORA 1.03 Brevibacillus agri BAB-2500, a genome-scale metabolic model of Brevibacillus agri BAB-2500: 13 reactions and 35 genes.

1. 2-Hydroxybutyrate:NAD+ Oxidoreductase, EC 1.1.1.27
   2-Hydroxybutyrate + NAD+ ⇌ 2-Oxobutanoate + H+ + NADH  (cytosol)
   Genes: g.25856.CDS.4716

2. Acetoacetyl Coenzyme A:Acetate Coa-Transferase, EC 6.2.1.16
   acetoacetate + ATP + CoA → Acetoacetyl-CoA + AMP + Diphosphate  (cytosol)
   Genes: g.25856.CDS.4800 or g.25856.CDS.4321 or g.25856.CDS.4382 or g.25856.CDS.134 or g.25856.CDS.4690 or g.25856.CDS.4176 or g.25856.CDS.3155 or g.25856.CDS.4507 or g.25856.CDS.3015 or g.25856.CDS.3440 or g.25856.CDS.4397 or g.25856.CDS.5507 or g.25856.CDS.4783 or g.25856.CDS.3693 or g.25856.CDS.485 or g.25856.CDS.1848 or g.25856.CDS.2245 or g.25856.CDS.3613 or g.25856.CDS.5313 or g.25856.CDS.4312

3. methylisocitrate lyase, EC 4.1.3.30
   (2S,3R)-3-hydroxybutane-1,2,3-tricarboxylate ⇌ pyruvate + Succinate  (cytosol)
   Genes: g.25856.CDS.854

4. Malonyl CoA pyruvate carboxytransferase
   Malonyl-CoA + pyruvate ⇌ Acetyl-CoA + Oxaloacetate  (cytosol)
   Genes: g.25856.CDS.3977

5. 2-Methylcitrate Synthase, EC 2.3.3.5
   H2O + Oxaloacetate + Propanoyl-CoA → 2-methylcitrate(3-) + CoA + H+  (cytosol)
   Genes: ((g.25856.CDS.604)) or ((g.25856.CDS.3134))

6. 2-methylcitrate dehydratase, EC 4.2.1.79
   2-methylcitrate(3-) → (Z)-but-2-ene-1,2,3-tricarboxylate + H2O  (cytosol)
   Genes: g.25856.CDS.971

7. S 2 Methyl 3 oxopropanoyl CoA pyruvate carboxyltransferase
   (S)-methylmalonyl-CoA(5-) + pyruvate ⇌ Oxaloacetate + Propanoyl-CoA  (cytosol)
   Genes: g.25856.CDS.3977

8. Methylmalonyl-CoA mutase
   Succinyl-CoA ⇌ (R)-methylmalonyl-CoA(5-)  (cytosol)
   Genes: g.25856.CDS.1151 or g.25856.CDS.1851 or g.25856.CDS.947

9. methylmalonyl-CoA epimerase, EC 5.1.99.1
   (R)-methylmalonyl-CoA(5-) ⇌ (S)-methylmalonyl-CoA(5-)  (cytosol)
   Genes: g.25856.CDS.989

10. (S)-Methylmalonyl-CoA hydrolase
   H2O + (S)-methylmalonyl-CoA(5-) → Methylmalonate + CoA + H+  (cytosol)
   Genes: g.25856.CDS.4975 or g.25856.CDS.38

11. 3-Oxopropanoate:NADP+ oxidoreductase (decarboxylating, CoA-acetylating)
   CoA + 3-oxopropanoate + NADP+ ⇌ H+ + Malonyl-CoA + NADPH  (cytosol)
   Genes: g.25856.CDS.4182

12. Propionate kinase, EC 2.7.2.15
   ADP + Propanoyl phosphate ⇌ ATP + propionate  (cytosol)
   Genes: g.25856.CDS.4590

13. Acetate Coenzyme A Ligase (ADP-Forming), EC 6.2.1.13
   ATP + CoA + propionate → ADP + phosphate + Propanoyl-CoA  (cytosol)
   Genes: g.25856.CDS.701

Subsystem: Propanoate metabolism